Gut microbiome atlas model msp_0785: D-Alanine metabolism
Organism: Collinsella tanakaei (metagenomic species pangenome msp_0785)
3 reactions.
The model file names no subsystems; reactions are grouped by the subsystem or pathway that their identifiers have in BiGG, VMH, KEGG or MetaCyc, so a group may be only a fragment of its pathway.

1. L-Alanine racemase (rxn00283), EC 5.1.1.1
   L-Alanine <=> D-Alanine  (cytosol)

2. D-AlanineD-Alanine ligase (ADP-forming) (rxn00851), EC 6.3.2.4
   ATP + 2 D-Alanine => ADP + Phosphate + H+ + Ala-Ala  (cytosol)

3. D-Alanine:poly(ribitol phosphate) ligase (AMP-forming) (rxn06227), EC 6.1.1.13
   ATP + D-Alanine + (Ribitol phosphate)n <=> PPi + AMP + O-D-Alanyl-poly(ribitol phosphate)  (cytosol)